Cardiolipin Biosynthesis CL(i-14:0/i-14:0/i-14:0/i-17:0) (SMP0062447, PW063399)

Organism: Homo sapiens
Category: Disease

Description:
Cardiolipin (CL) is an important component of the inner mitochondrial membrane where it constitutes about 20% of the total lipid composition. It is essential for the optimal function of numerous enzymes that are involved in mitochondrial energy metabolism. (Wikipedia) Cardiolipin biosynthesis occurs mainly in the mitochondria, but there also exists an alternative synthesis route for CDP-diacylglycerol that takes place in the endoplasmic reticulum. This second route may supplement this pathway. All membrane-localized enzymes are coloured dark green in the image. First, dihydroxyacetone phosphate (or glycerone phosphate) from glycolysis is used by the cytosolic enzyme glycerol-3-phosphate dehydrogenase [NAD(+)] to synthesize sn-glycerol 3-phosphate. Second, the mitochondrial outer membrane enzyme glycerol-3-phosphate acyltransferase esterifies an acyl-group to the sn-1 position of sn-glycerol 3-phosphate to form 1-acyl-sn-glycerol 3-phosphate (lysophosphatidic acid or LPA). Third, the enzyme 1-acyl-sn-glycerol-3-phosphate acyltransferase converts LPA into phosphatidic acid (PA or 1,2-diacyl-sn-glycerol 3-phosphate) by esterifying an acyl-group to the sn-2 position of the glycerol backbone. PA is then transferred to the inner mitochondrial membrane to continue cardiolipin synthesis. Fourth, magnesium-dependent phosphatidate cytidylyltransferase catalyzes the conversion of PA into CDP-diacylglycerol. Fifth, CDP-diacylglycerol--glycerol-3-phosphate 3-phosphatidyltransferase synthesizes phosphatidylglycerophosphate (PGP). Sixth, phosphatidylglycerophosphatase and protein-tyrosine phosphatase dephosphorylates PGP to form phosphatidylglycerol (PG). Last, cardiolipin synthase catalyzes the synthesis of cardiolipin by transferring a phosphatidyl group from a second CDP-diacylglycerol to PG. It requires a divalent metal cation cofactor. Newly synthesized cardiolipins undergo remodeling, a process carried out by the enzyme tafazzin. A mutated tafazzin gene disrupts this post-synthetic remodeling and causes Barth syndrome (BTHS), an X-linked human disease (PMID: 16973164). BTHS patients seem to lack acyl specificity and consequently, many potential cardiolipin species can exist (PMID: 16226238).

Reactions:
1. NADH + Dihydroxyacetone phosphate + Hydrogen Ion => NAD + Glycerol 3-phosphate; enzyme: Glycerol-3-phosphate dehydrogenase [NAD(+)], cytoplasmic (GPD1)
2. Isotetradecanoyl-CoA + Glycerol 3-phosphate => Coenzyme A + LPA(i-14:0/0:0); enzyme: Glycerol-3-phosphate acyltransferase 1, mitochondrial (GPAM)
3. LPA(i-14:0/0:0) + Isotetradecanoyl-CoA => Coenzyme A + PA(i-14:0/i-14:0); enzyme: 1-acyl-sn-glycerol-3-phosphate acyltransferase epsilon (AGPAT5)
4. PA(i-14:0/i-14:0) + Cytidine triphosphate => CDP-DG(i-14:0/i-14:0) + Pyrophosphate; enzyme: Phosphatidate cytidylyltransferase 2 (CDS2); EC 2.7.7.41
5. CDP-DG(i-14:0/i-14:0) + Glycerol 3-phosphate => Cytidine monophosphate + PGP(i-14:0/i-14:0); enzyme: CDP-diacylglycerol--glycerol-3-phosphate 3-phosphatidyltransferase, mitochondrial (PGS1); EC 2.7.8.5
6. PGP(i-14:0/i-14:0) + Water => PG(i-14:0/i-14:0) + Phosphate; enzyme: Phosphatidylglycerophosphatase and protein-tyrosine phosphatase 1 (PTPMT1)
7. PG(i-14:0/i-14:0) + CDP-DG(i-14:0/i-17:0) => Cytidine monophosphate + CL(i-14:0/i-14:0/i-14:0/i-17:0); enzyme: Cardiolipin synthase (CRLS1)

Linked pathways:
Glycolysis via Dihydroxyacetone phosphate

Proteins:
Phosphatidate cytidylyltransferase 2 (CDS2, O95674); Cardiolipin synthase (CRLS1, Q9UJA2); CDP-diacylglycerol--glycerol-3-phosphate 3-phosphatidyltransferase, mitochondrial (PGS1, Q32NB8); Glycerol-3-phosphate acyltransferase 1, mitochondrial (GPAM, Q9HCL2); Glycerol-3-phosphate dehydrogenase [NAD(+)], cytoplasmic (GPD1, P21695); Phosphatidylglycerophosphatase and protein-tyrosine phosphatase 1 (PTPMT1, Q8WUK0); 1-acyl-sn-glycerol-3-phosphate acyltransferase epsilon (AGPAT5, Q9NUQ2)

Metabolites:
CDP-DG(i-14:0/i-14:0); CDP-DG(i-14:0/i-17:0); CL(i-14:0/i-14:0/i-14:0/i-17:0); Coenzyme A; Cytidine monophosphate; Cytidine triphosphate; Dihydroxyacetone phosphate; Glycerol 3-phosphate; Hydrogen Ion; Isotetradecanoyl-CoA; LPA(i-14:0/0:0); NAD; NADH; PA(i-14:0/i-14:0); PG(i-14:0/i-14:0); PGP(i-14:0/i-14:0); Phosphate; Pyrophosphate; Water

References:
PMID 16678169, PMID 21173190, PMID 22409430, PMID 18238778, PMID 16460752, PMID 24549054, PMID 7772607, PMID 14702039, PMID 17974005